AGORA2 Enterococcus faecium A17 Sv1: Folate metabolism
Organism: Enterococcus faecium A17 Sv1
11 reactions and 12 genes.

1. Meso-diaminopimelate D-dehydrogenase, EC 1.4.1.16
   meso-2,6-Diaminoheptanedioate + H2O + NADP+ ⇌ H+ + L-2-Amino-6-oxopimelate + NADPH + Ammonium  (cytosol)
   Genes: 1157442.3.2371.peg
   MetaNetX MNXR93769

2. dihydrofolate synthase, EC 6.3.2.12
   ATP + Dihydropteroate + L-glutamate → ADP + 7,8-Dihydrofolate + H+ + phosphate  (cytosol)
   Genes: 1157442.3.673_11_19.peg
   MetaNetX MNXR32670

3. dihydrofolate reductase, EC 1.5.1.3
   7,8-Dihydrofolate + NADP+ ⇌ Folate + NADPH  (cytosol)
   Genes: SI3_RS09235 or SI3_RS12390 or SI3_RS11855
   MetaNetX MNXR2269

4. Dihydrofolate Reductase, EC 1.5.1.3
   7,8-Dihydrofolate + H+ + NADPH ⇌ NADP+ + 5,6,7,8-Tetrahydrofolate  (cytosol)
   Genes: 1157442.3.1235_12.peg or 1157442.3.1801_12.peg or 1157442.3.1889_12.peg
   Rhea 15012; KEGG R00939; MetaNetX MNXR97401

5. TetrahydrofolateL-glutamate gamma-ligase (ADP-forming), EC 6.3.2.17
   ATP + L-glutamate + 5,6,7,8-Tetrahydrofolate → ADP + H+ + phosphate + Tetrahydrofolyl-[Glu](2)  (cytosol)
   Genes: 1157442.3.673_11_19.peg
   MetaNetX MNXR82872

6. Formate-Tetrahydrofolate Ligase, EC 6.3.2.17
   ATP + Formate + 5,6,7,8-Tetrahydrofolate → 10-Formyltetrahydrofolate + ADP + phosphate  (cytosol)
   Genes: SI3_RS10795
   MetaNetX MNXR2319

7. Folylpolyglutamate Synthetase (10Fthf), EC 6.3.2.17
   10-Formyltetrahydrofolate + ATP + 4 L-glutamate → 10-formyltetrahydrofolate-[Glu](5) + ADP + 3 H2O + H+ + phosphate  (cytosol)
   Genes: SI3_RS06490 and SI3_RS06490
   MetaNetX MNXR81305

8. Methenyltetrahydrofolate Cyclohydrolase, EC 3.5.4.9
   H2O + 5,10-Methenyltetrahydrofolate ⇌ 10-Formyltetrahydrofolate + H+  (cytosol)
   Genes: SI3_RS10795 or (SI3_RS06900 and SI3_RS06900)
   Rhea 23703; KEGG R01655; MetaNetX MNXR101748

9. 5-Formethyltetrahydrofolate Cyclo-Ligase, EC 6.3.3.2
   5-formyltetrahydrofolate(2-) + ATP → ADP + 5,10-Methenyltetrahydrofolate + phosphate  (cytosol)
   Genes: SI3_RS09260
   Rhea 10491; KEGG R02301; MetaNetX MNXR99668

10. Methylenetetrahydrofolate Dehydrogenase (NADP), EC 1.5.1.5
   5,10-Methylenetetrahydrofolate + NADP+ ⇌ 5,10-Methenyltetrahydrofolate + NADPH  (cytosol)
   Genes: SI3_RS06900 and SI3_RS06900
   Rhea 22815; KEGG R01220; MetaNetX MNXR101749

11. 5-Methyltetrahydrofolate:NAD+ Oxidoreductase / Ec:1.5.1.20
   5-Methyltetrahydrofolate + NAD+ ⇌ 2 H+ + 5,10-Methylenetetrahydrofolate + NADH  (cytosol)
   MetaNetX MNXR3644

Genes: 1157442.3.2371.peg, SI3_RS09235, SI3_RS12390, SI3_RS11855, 1157442.3.1235_12.peg, 1157442.3.1801_12.peg, 1157442.3.1889_12.peg, 1157442.3.673_11_19.peg, SI3_RS06490, SI3_RS09260, SI3_RS10795, SI3_RS06900